Lipopolysaccharide biosynthesis in Enterococcus faecium UC7251
Subsystem of AGORA2 Enterococcus faecium UC7251, a genome-scale metabolic model of Enterococcus faecium UC7251, version 2.01. It holds 3 reactions and 4 genes.

- phosphate + Sucrose ⇌ D-Fructose + D-Glucose 1-phosphate in the cytosol. Glucosyltransferase IV, reversible (EC 2.4.1.-), encoded by WP_002328253.1.
- CTP + 3-Deoxy-D-manno-2-octulosonate → CMP-3-deoxy-D-manno-octulosonate + Diphosphate in the cytosol. 3-deoxy-manno-octulosonate cytidylyltransferase (EC 2.7.7.38), encoded by L234_RS00615 or WP_002319366.1.
- dTDP-4-dehydro-6-deoxy-L-mannose(2-) + H+ + NADPH ⇌ dTDP-L-rhamnose + NADP+ in the cytosol. dTDP-4-dehydrorhamnose reductase, reversible (EC 1.1.1.133), encoded by L234_RS08285 or L234_RS08285.

Genes: WP_002328253.1, L234_RS00615, WP_002319366.1, L234_RS08285